SRR9222180.asm1 (Gibbons-Lab/2021_microbiome_course_data): genome-scale metabolic model of an organism or community that the file does not name
File SRR9222180.asm1.xml.gz in the GitHub repository Gibbons-Lab/2021_microbiome_course_data.
Description: This model was built with CarveMe version 1.5.1

The model has 2372 reactions, 1507 metabolites and 637 genes. Metabolites by compartment: cytosol 964, periplasm 279, extracellular space 264.
The model file names no subsystems; reactions are grouped by the subsystem or pathway that their identifiers have in BiGG, VMH, KEGG or MetaCyc, so a group may be only a fragment of its pathway.

Subsystems (reactions, genes):
- Exchange and demand reactions: 257, 0
- Transport, Inner Membrane: 218, 93
- Transport: 148, 97
- Glycerophospholipid metabolism: 111, 11
- Cofactor and Prosthetic Group Biosynthesis: 107, 85
- Nucleotide Salvage Pathway: 89, 42
- Transport, Outer Membrane Porin: 84, 6
- Alternate Carbon Metabolism: 75, 31
- PHAs Metabolism: 72, 2
- Transport, Outer Membrane: 65, 11
- Fatty Acid Metabolism: 64, 8
- Inorganic Ion Transport and Metabolism: 56, 47
- Cell Envelope Biosynthesis: 48, 29
- Transport, extracellular: 45, 27
- Reactions with no subsystem: 43, 25
- Oxidative Phosphorylation: 39, 49
- Arginine and proline metabolism: 38, 31
- Amino Acid Metabolism: 32, 20
- Murein Recycling: 32, 27
- Purine and Pyrimidine Biosynthesis: 29, 29
- Valine, leucine, and isoleucine metabolism: 24, 18
- Membrane Lipid Metabolism: 24, 11
- Methionine Metabolism: 22, 13
- Glycolysis / Gluconeogenesis: 22, 22
- Amino acids and related molecules: 21, 15
- Transport, ABC system: 20, 10
- Tyrosine, Tryptophan, and Phenylalanine Metabolism: 20, 22
- Transport, solvent extrusion: 18, 10
- Histidine metabolism: 18, 20
- Nitrogen metabolism: 16, 19
- Threonine and Lysine Metabolism: 16, 23
- Cofactor and Prosthetic Group Metabolism: 16, 16
- Folate Metabolism: 15, 10
- Cysteine Metabolism: 14, 14
- Citric Acid Cycle: 14, 23
- Alternate Carbon and Nitrogen source, Dipeptide Metabolism: 13, 2
- Glycine and Serine Metabolism: 12, 10
- ATP-driven transport: 12, 14
- Murein Biosynthesis: 12, 7
- Butanoate metabolism: 11, 9
- Alanine and Aspartate Metabolism: 11, 19
- Iron uptake and metabolism: 11, 8
- Pyruvate metabolism: 10, 9
- Valine, leucine and isoleucine degradation: 10, 5
- Nucleotide Metabolism: 10, 8
- Pentose phosphate pathway: 10, 8
- Lysine metabolism: 9, 5
- Xenobiotic tolerance: 9, 2
- Alternate Carbon and Nitrogen source, Amines and Polyamines Metabolism: 8, 2
- Metabolite Repair: 8, 2
- Purine metabolism: 7, 5
- Glycine, serine and threonine metabolism: 7, 5
- Folate biosynthesis: 7, 5
- Fatty acid activation: 7, 6
- Glutamate metabolism: 7, 13
- Lysine biosynthesis: 6, 6
- Secondary transporters: 6, 6
- Nucleotides: 6, 2
- Terpenoid backbone biosynthesis: 6, 4
- Polyprenyl Metabolism: 6, 4
- Central Metabolism: 5, 6
- Nucleotides and nucleic acids: 5, 3
- Aromatic Compounds Degradation, B Ketoadipate pathway: 5, 2
- Vitamins and Cofactor Biosynthesis: 5, 2
- Sulfur metabolism: 5, 1
- Methylglyoxal Metabolism: 5, 5
- Oxidoreduction of electron transfer metabolites: 5, 5
- Energy Metabolism: 5, 11
- Glyoxylate and dicarboxylate metabolism: 5, 4
- Pyrimidine catabolism: 5, 4
- Anaplerotic Reactions: 5, 6
- Fructose and mannose metabolism: 4, 5
- Selenoamino acid metabolism: 4, 1
- Transport of unknown mechanism: 4, 0
- TCA cycle: 4, 8
- Carbohydrates and related molecules: 4, 4
- Redox Metabolism: 4, 4
- Sterol Biosynthesis: 4, 1
- Fatty acid synthesis: 4, 7
- Glyoxylate Metabolism: 4, 2
- Cell Wall/Membrane/Envelope Metabolism: 4, 4
- Carbohydrate Metabolism: 3, 2
- Amino acid metabolism: Valine, Leucine and Isoleucine biosynthesis: 3, 3
- Fatty Acid Degradation: 3, 6
- Riboflavin metabolism: 3, 4
- Purine metabolism (De novo): 3, 4
- Other Amino Acid Metabolism: 3, 5
- Phenylalanine, tyrosine and tryptophan biosynthesis: 3, 3
- Nicotinate and nicotinamide metabolism: 3, 2
- Starch and sucrose metabolism: 3, 1
- Cell Envelope Biosynthesis, Cellulose Metabolism: 3, 3
- Pyrimidine metabolism: 3, 2
- One carbon pool by folate: 3, 3
- Lipid Metabolism: 3, 2
- Glutathione metabolism: 3, 2
- Inorganic polyphosphates metabolism: 3, 2
- Inositol phosphate metabolism: 3, 1
- NAD Metabolism: 3, 2
- Pantothenate and CoA biosynthesis: 2, 2
- Ubiquinone and other terpenoid-quinone biosynthesis: 2, 0
- Benzoate degradation: 2, 1
- Aromatic Compound degradation: 2, 1
- Membrane bioenergetics: 2, 6
- Cholesterol metabolism: 2, 3
- PEP-dependent transporter: 2, 1
- Lysine degradation: 2, 1
- Respiratory chain: 2, 4
- Stickland Reaction: 2, 2
- Propanoate metabolism: 2, 0
- Channel-type facilitator: 2, 3
- Nitrite metabolism: 2, 2
- Biomass and maintenance functions: 2, 3
- Tryptophan metabolism: 2, 5
- Vitamin B6 metabolism: 2, 0
- Gluconeogenesis: 2, 2
- Aminosugar metabolism: 2, 3
- Alternate Carbon: 1, 1
- Alanine, aspartate and glutamate metabolism: 1, 1
- Aminosugars metabolism: 1, 1
- Vitamins & Cofactor Biosynthesis: 1, 1
- IMP Biosynthesis: 1, 2
- Glycerolipid metabolism: 1, 4
- Ubiquinone Biosynthesis: 1, 1
- Cofactor and Prosthetic Group Biosynthesis, Pantothenate and CoA Biosynthesis: 1, 1
- Pentose and glucuronate interconversions: 1, 1
- Alternate Carbon and Nitrogen source, Nucleotide Metabolism: 1, 1
- Heavy Metal Tolerance: 1, 1
- Alternate Carbon and Nitrogen source, D Amino acids Metabolism: 1, 0
- UTP/CTP de novo Synthesis: 1, 1
- Methionine Salvage: 1, 0
- Methane metabolism: 1, 5
- Membrane Metabolism: 1, 0
- Alternate Carbon, Ascorbate and Aldarate Metabolism: 1, 0
- Putative Transporters: 1, 0
- Hydrogen production: 1, 3
- Phenylacetyl-CoA pathway: 1, 1
- Teichoic acid biosynthesis: 1, 1
- Sulfite metabolism: 1, 0
- Lipids: 1, 6
- Fatty acid elongation: 1, 6
- Cofactor and Prosthetic Group Biosynthesis, Terpenoid backbone biosynthesis: 1, 1
- Other: 1, 0
- Phenylalanine metabolism: 1, 1
- Aromatic Compounds Degradation, Phenylacetyl CoA Catabolom: 1, 0
- CoA Biosynthesis: 1, 1
- Translation: 1, 1
- ROS Detoxification: 1, 1
- FUM transport: 1, 1
- Phosphate and sulfur: 1, 0
- Thiamin Biosynthesis: 1, 1
- Thiamine metabolism: 1, 0
- Peptidoglycan Metabolism: 1, 1
- UREA CYCLE: 1, 1

Biomass reaction Biomass reaction: 0.000223 10-Formyltetrahydrofolate + 0.513689 L-Alanine + 0.000223 S-Adenosyl-L-methionine + 0.295792 L-Arginine + 0.241055 L-Asparagine + 0.241055 L-Aspartate + 54.1248 ATP + 0.005205 Calcium + 0.005205 Chloride + 0.000576 Coenzyme A + 0.0001 Co2+ + 0.133508 CTP + 0.000709 Copper + 0.09158 L-Cysteine + 0.026166 DATP + 0.027017 DCTP + 0.027017 DGTP + 0.026166 DTTP + 0.000223 Flavin adenine dinucleotide oxidized + 0.006715 Fe2+ + 0.007808 Iron (Fe3+) + 0.26316 L-Glutamine + 0.26316 L-Glutamate + 0.612638 Glycine + 0.215096 GTP + 48.6015 H2O + 0.094738 L-Histidine + 0.290529 L-Isoleucine + 0.195193 Potassium + 0.450531 L-Leucine + 0.343161 L-Lysine + 0.153686 L-Methionine + 0.008675 Magnesium + 0.000223 5,10-Methylenetetrahydrofolate + 0.000691 Manganese + 0.0001 Menaquinol 8 + 0.001831 Nicotinamide adenine dinucleotide + 0.000447 Nicotinamide adenine dinucleotide phosphate + 0.185265 L-Phenylalanine + 0.221055 L-Proline + 0.000223 Pyridoxal 5'-phosphate + 0.000223 Riboflavin C17H20N4O6 + 0.215792 L-Serine + 0.004338 Sulfate + 0.000223 5,6,7,8-Tetrahydrofolate + 0.000223 Thiamine diphosphate + 0.253687 L-Threonine + 0.056843 L-Tryptophan + 0.137896 L-Tyrosine + 0.1 Undecaprenyl-diphospho-N-acetylmuramoyl-(N-acetylglucosamine)-L-ala-D-glu-meso-2,6-diaminopimeloyl-D-ala-D-ala + 0.144104 UTP + 0.423162 L-Valine + 0.000341 Zinc => 53.95 ADP + 53.95 H+ + 53.9457 Phosphate + 0.773903 Diphosphate